Lactobacillus rhamnosus LOCK908 (Tjmoutinho/Lactobacillus): Arginine and proline metabolism
Organism: Lacticaseibacillus rhamnosus
12 reactions and 8 genes.
The model file names no subsystems; reactions are grouped by the subsystem or pathway that their identifiers have in BiGG, VMH, KEGG or MetaCyc, so a group may be only a fragment of its pathway.

- ATP + L-Glutamate ⇌ ADP + L-Glutamyl 5-phosphate in the cytosol. ATP:L-glutamate 5-phosphotransferase (EC 2.7.2.11), encoded by 1318634_._3_._peg_._2381.
- NADPH + H+ + L-Glutamyl 5-phosphate → NADP + Phosphate + L-Glutamate5-semialdehyde in the cytosol. L-glutamate-5-semialdehyde:NADP+ 5-oxidoreductase (phosphorylating) (EC 1.2.1.41), encoded by 1318634_._3_._peg_._2380.
- L-Glutamate5-semialdehyde → H2O + H+ + 1-Pyrroline-5-carboxylate in the cytosol. L-glutamate 5-semialdehyde dehydratase (spontaneous), no gene assigned.
- NADP + L-Proline ⇌ NADPH + 2 H+ + 1-Pyrroline-5-carboxylate in the cytosol. L-Proline:NADP+ 5-oxidoreductase (EC 1.5.1.2), encoded by 1318634_._3_._peg_._1859.
- NAD + L-Proline ⇌ NADH + 2 H+ + 1-Pyrroline-5-carboxylate in the cytosol. L-Proline:NAD+ 5-oxidoreductase (EC 1.5.1.2), encoded by 1318634_._3_._peg_._1859.
- L-Glutamate + L-Glutamate5-semialdehyde → 2-Oxoglutarate + Ornithine in the cytosol. L-Ornithine:2-oxo-acid aminotransferase (EC 2.6.1.13), no gene assigned.
- Ornithine + H+ → CO2 + Putrescine in the cytosol. L-ornithine carboxy-lyase (putrescine-forming) (EC 4.1.1.17), encoded by 1318634_._3_._peg_._1696 or 1318634_._3_._peg_._109.
- L-Arginine + GABA ⇌ Ornithine + 4-Guanidinobutanoate in the cytosol. L-Arginine:4-aminobutanoate amidinotransferase (EC 2.1.4.1), encoded by 1318634_._3_._peg_._2743.
- H2O + NADP + gamma-glutamyl-gamma-butyraldehyde → NADPH + 2 H+ + gamma-Glutamyl-GABA in the cytosol. gamma-glutamyl-gamma aminobutyric acid dehydrogenase (EC 1.2.1.-), encoded by 1318634_._3_._peg_._113.
- H2O + 4-Guanidinobutanamide → NH3 + 4-Guanidinobutanoate in the cytosol. 4-Guanidinobutanamide amidohydrolase (EC 3.5.1.4), encoded by 1318634_._3_._peg_._2924.
- H2O + NAD + 4-Aminobutanal → NADH + 2 H+ + GABA in the cytosol. 4-aminobutanal:NAD+ 1-oxidoreductase (EC 1.2.1.-, 1.2.1.19, 1.2.1.3), encoded by 1318634_._3_._peg_._113.
- H2O + NAD + gamma-glutamyl-gamma-butyraldehyde → NADH + 2 H+ + gamma-Glutamyl-GABA in the cytosol. rxn05126 (EC 1.2.1.-), encoded by 1318634_._3_._peg_._113.